A KEGG organism pathway
Organism: Deinococcus metallilatus (Prokaryotes > Bacteria > Deinococcota > Deinococcus)
The steps and any description are KEGG's general ones. This genome's genes are matched to them by orthology.

## Reaction sequence 1
Step 1: ADP => dADP. dADP + Thioredoxin disulfide + H2O <=> Thioredoxin + ADP (R02017, EC 1.17.4.1). Catalysed by ribonucleoside-diphosphate reductase alpha chain: nrdE (E5F05_17275), E5F05_18855; ribonucleoside-diphosphate reductase beta chain: E5F05_17280.
Step 2: dADP <=> dATP. ATP + dADP <=> ADP + dATP (R01137, EC 2.7.4.6). Catalysed by nucleoside-diphosphate kinase: E5F05_09635.
Step 3: New starting compound: GDP => dGDP. dGDP + Thioredoxin disulfide + H2O <=> GDP + Thioredoxin (R02019, EC 1.17.4.1). Catalysed by ribonucleoside-diphosphate reductase alpha chain: nrdE, E5F05_18855; ribonucleoside-diphosphate reductase beta chain: E5F05_17280.
Step 4: dGDP <=> dGTP. ATP + dGDP <=> ADP + dGTP (R01857, EC 2.7.4.6). Catalysed by nucleoside-diphosphate kinase: E5F05_09635.
Step 5: New starting compound: CDP => dCDP. dCDP + Thioredoxin disulfide + H2O <=> Thioredoxin + CDP (R02024, EC 1.17.4.1). Catalysed by ribonucleoside-diphosphate reductase alpha chain: nrdE, E5F05_18855; ribonucleoside-diphosphate reductase beta chain: E5F05_17280.
Step 6: dCDP <=> dCTP. ATP + dCDP <=> ADP + dCTP (R02326, EC 2.7.4.6). Catalysed by nucleoside-diphosphate kinase: E5F05_09635.
Step 7: New starting compound: UDP <=> dUDP. dUDP + Thioredoxin disulfide + H2O <=> Thioredoxin + UDP (R02018, EC 1.17.4.1). Catalysed by ribonucleoside-diphosphate reductase alpha chain: nrdE, E5F05_18855; ribonucleoside-diphosphate reductase beta chain: E5F05_17280.
Step 8: dUDP <=> dUTP. ATP + dUDP <=> ADP + dUTP (R02331, EC 2.7.4.6). Catalysed by nucleoside-diphosphate kinase: E5F05_09635.

## Reaction sequence 2
Step 1: UDP <=> dUDP. Reaction R02018 (nrdE, E5F05_18855, E5F05_17280), as in step 7 of reaction sequence 1.
Step 2: dUDP <=> dUTP. Reaction R02331 (E5F05_09635), as in step 8 of reaction sequence 1.
Step 3: dUTP => dUMP. dUTP + H2O <=> dUMP + Diphosphate (R02100, EC 3.6.1.23). Catalysed by dUTP diphosphatase: E5F05_13990.
Step 4: dUMP => dTMP. 5,10-Methylenetetrahydrofolate + dUMP + NADPH + H+ <=> Tetrahydrofolate + dTMP + NADP+ (R06613, EC 2.1.1.148). Catalysed by thymidylate synthase (FAD): thyX (E5F05_18345).
Step 5: dTMP => dTDP. ATP + dTMP <=> ADP + dTDP (R02094, EC 2.7.4.9). Catalysed by dTMP kinase: tmk (E5F05_08490).
Step 6: dTDP <=> dTTP. ATP + dTDP <=> ADP + dTTP (R02093, EC 2.7.4.6). Catalysed by nucleoside-diphosphate kinase: E5F05_09635.

## Reaction sequence 3
Step 1: UMP <=> UDP. ATP + UMP <=> ADP + UDP (R00158, EC 2.7.4.22). Catalysed by uridylate kinase: E5F05_12920.
Step 2: UDP <=> UTP. ATP + UDP <=> ADP + UTP (R00156, EC 2.7.4.6). Catalysed by nucleoside-diphosphate kinase: E5F05_09635.
Step 3: UTP => CTP. ATP + UTP + Ammonia <=> ADP + Orthophosphate + CTP (R00571, EC 6.3.4.2). Catalysed by CTP synthase: E5F05_12055. Alternatively: ATP + UTP + L-Glutamine + H2O <=> ADP + Orthophosphate + CTP + L-Glutamate (R00573, EC 6.3.4.2). Catalysed by CTP synthase: E5F05_12055.
Step 4: CTP <=> CDP. ATP + CDP <=> ADP + CTP (R00570, EC 2.7.4.6). Catalysed by nucleoside-diphosphate kinase: E5F05_09635.

## Reaction sequence 4 (genes listed for only part of it)
Step 1: AMP => IMP. Reaction R00181. No gene is listed for this step.
Step 2: IMP => Inosine. IMP + H2O <=> Inosine + Orthophosphate (R01126, EC 3.1.3.5). Catalysed by 5'-nucleotidase: E5F05_00210, E5F05_05180; 5'/3'-nucleotidase: surE (E5F05_06430); 5'-nucleotidase / UDP-sugar diphosphatase: E5F05_03390.
Step 3: From the substrate of step 1: AMP => Adenosine. AMP + H2O <=> Adenosine + Orthophosphate (R00183, EC 3.1.3.5). Catalysed by 5'-nucleotidase: E5F05_00210, E5F05_05180; 5'/3'-nucleotidase: surE; 5'-nucleotidase / UDP-sugar diphosphatase: E5F05_03390.
Step 4: Adenosine => Inosine. Adenosine + H2O <=> Inosine + Ammonia (R01560, EC 3.5.4.4). Catalysed by purine-nucleoside/S-methyl-5'-thioadenosine phosphorylase / adenosine deaminase: pgeF (E5F05_19805).
Step 5: Inosine <=> Hypoxanthine. Inosine + Orthophosphate <=> Hypoxanthine + alpha-D-Ribose 1-phosphate (R01863, EC 2.4.2.1). Catalysed by purine-nucleoside phosphorylase: E5F05_09495, deoD (E5F05_15555); purine-nucleoside/S-methyl-5'-thioadenosine phosphorylase / adenosine deaminase: pgeF.
Step 6: Hypoxanthine => Xanthine. Hypoxanthine + NAD+ + H2O <=> Xanthine + NADH + H+ (R01768, EC 1.17.1.4). Catalysed by xanthine dehydrogenase YagR molybdenum-binding subunit: E5F05_01390; xanthine dehydrogenase YagS FAD-binding subunit: E5F05_01385; xanthine dehydrogenase small subunit: xdhA (E5F05_03675); xanthine dehydrogenase large subunit: xdhB (E5F05_03670); xanthine dehydrogenase YagT iron-sulfur-binding subunit: E5F05_01380.
Step 7: Xanthine => Urate. Xanthine + NAD+ + H2O <=> Urate + NADH + H+ (R02103, EC 1.17.1.4). Catalysed by xanthine dehydrogenase YagR molybdenum-binding subunit: E5F05_01390; xanthine dehydrogenase YagS FAD-binding subunit: E5F05_01385; xanthine dehydrogenase small subunit: xdhA; xanthine dehydrogenase large subunit: xdhB; xanthine dehydrogenase YagT iron-sulfur-binding subunit: E5F05_01380.

## Reaction sequence 5
Step 1: IMP => N6-(1,2-Dicarboxyethyl)-AMP. GTP + IMP + L-Aspartate <=> GDP + Orthophosphate + N6-(1,2-Dicarboxyethyl)-AMP (R01135, EC 6.3.4.4). Catalysed by adenylosuccinate synthase: E5F05_19690.
Step 2: N6-(1,2-Dicarboxyethyl)-AMP => AMP. N6-(1,2-Dicarboxyethyl)-AMP <=> Fumarate + AMP (R01083, EC 4.3.2.2). Catalysed by adenylosuccinate lyase: E5F05_13190.
Step 3: AMP <=> ADP. ATP + AMP <=> 2 ADP (R00127, EC 2.7.4.3). Catalysed by adenylate kinase: E5F05_17740.
Step 4: ADP <=> ATP. ATP + NDP <=> ADP + Nucleoside triphosphate (R00331, EC 2.7.4.6). Catalysed by nucleoside-diphosphate kinase: E5F05_09635.

## Reaction sequence 6
Step 1: GMP => Guanosine. GMP + H2O <=> Guanosine + Orthophosphate (R01227, EC 3.1.3.5). Catalysed by 5'-nucleotidase: E5F05_00210, E5F05_05180; 5'/3'-nucleotidase: surE; 5'-nucleotidase / UDP-sugar diphosphatase: E5F05_03390.
Step 2: Guanosine <=> Guanine. Guanosine + Orthophosphate <=> Guanine + alpha-D-Ribose 1-phosphate (R02147, EC 2.4.2.1). Catalysed by purine-nucleoside phosphorylase: E5F05_09495, deoD; purine-nucleoside/S-methyl-5'-thioadenosine phosphorylase / adenosine deaminase: pgeF.
Step 3: Guanine => Xanthine. Guanine + H2O <=> Xanthine + Ammonia (R01676, EC 3.5.4.3). Catalysed by guanine deaminase: guaD (E5F05_03660).
Step 4: Xanthine => Urate. Reaction R02103 (E5F05_01390, E5F05_01385, xdhA, xdhB, E5F05_01380), as in step 7 of reaction sequence 4.

## Reaction sequence 7 (genes listed for only part of it)
Step 1: IMP => Xanthosine 5'-phosphate. Reaction R01130. No gene is listed for this step.
Step 2: Xanthosine 5'-phosphate => GMP. ATP + Xanthosine 5'-phosphate + Ammonia <=> AMP + Diphosphate + GMP (R01230, EC 6.3.5.2). Catalysed by GMP synthase (glutamine-hydrolysing): guaA (E5F05_10580). Alternatively: ATP + Xanthosine 5'-phosphate + L-Glutamine + H2O <=> AMP + Diphosphate + GMP + L-Glutamate (R01231, EC 6.3.5.2). Catalysed by GMP synthase (glutamine-hydrolysing): guaA.
Step 3: GMP <=> GDP. ATP + GMP <=> ADP + GDP (R00332, EC 2.7.4.8). Catalysed by guanylate kinase: E5F05_20855.
Step 4: GDP <=> GTP. ATP + GDP <=> ADP + GTP (R00330, EC 2.7.4.6). Catalysed by nucleoside-diphosphate kinase: E5F05_09635.

## Further reactions
  Adenine => Hypoxanthine. Adenine + H2O <=> Hypoxanthine + Ammonia (R01244, EC 3.5.4.2). Catalysed by adenine deaminase: E5F05_08080.
  Hypoxanthine => IMP. IMP + Diphosphate <=> Hypoxanthine + 5-Phospho-alpha-D-ribose 1-diphosphate (R01132, EC 2.4.2.8). Catalysed by hypoxanthine phosphoribosyltransferase: hpt (E5F05_09555).
  dGTP => Deoxyguanosine. dGTP + H2O <=> Deoxyguanosine + Triphosphate (R01856, EC 3.1.5.1). Catalysed by dGTPase: E5F05_17475.
  dGMP => Deoxyguanosine. dGMP + H2O <=> Deoxyguanosine + Orthophosphate (R01968, EC 3.1.3.5). Catalysed by 5'-nucleotidase: E5F05_00210, E5F05_05180; 5'/3'-nucleotidase: surE; 5'-nucleotidase / UDP-sugar diphosphatase: E5F05_03390.
  Deoxyguanosine <=> Guanine. Deoxyguanosine + Orthophosphate <=> Guanine + 2-Deoxy-D-ribose 1-phosphate (R01969, EC 2.4.2.1). Catalysed by purine-nucleoside phosphorylase: E5F05_09495, deoD.
  Guanine => GMP. GMP + Diphosphate <=> Guanine + 5-Phospho-alpha-D-ribose 1-diphosphate (R01229, EC 2.4.2.22, 2.4.2.8). Catalysed by hypoxanthine phosphoribosyltransferase: hpt; xanthine phosphoribosyltransferase: xpt (E5F05_16870).
  dGMP <=> dGDP. ATP + dGMP <=> ADP + dGDP (R02090, EC 2.7.4.8). Catalysed by guanylate kinase: E5F05_20855.
  Uracil => UMP. UMP + Diphosphate <=> Uracil + 5-Phospho-alpha-D-ribose 1-diphosphate (R00966, EC 2.4.2.9). Catalysed by uracil phosphoribosyltransferase: upp (E5F05_11685); pyrimidine operon attenuation protein / uracil phosphoribosyltransferase: pyrR (E5F05_16800).
  UMP => Uridine. UMP + H2O <=> Uridine + Orthophosphate (R00963, EC 3.1.3.5, 3.1.3.-). Catalysed by 5'-nucleotidase: E5F05_00210, E5F05_05180; 5'/3'-nucleotidase: surE; pyrimidine 5'-nucleotidase: E5F05_13885; 5'-nucleotidase / UDP-sugar diphosphatase: E5F05_03390.
  Uridine => UMP. ATP + Uridine <=> ADP + UMP (R00964, EC 2.7.1.48). Catalysed by uridine kinase: E5F05_14760, E5F05_19705.
  Uridine => UMP. GTP + Uridine <=> GDP + UMP (R00968, EC 2.7.1.48). Catalysed by uridine kinase: E5F05_14760, E5F05_19705.
  Uridine <=> Uracil. Uridine + Orthophosphate <=> Uracil + alpha-D-Ribose 1-phosphate (R01876, EC 2.4.2.2). Catalysed by pyrimidine-nucleoside phosphorylase: E5F05_19360.
  CMP => Cytidine. CMP + H2O <=> Cytidine + Orthophosphate (R00511, EC 3.1.3.5, 3.1.3.-). Catalysed by 5'-nucleotidase: E5F05_00210, E5F05_05180; 5'/3'-nucleotidase: surE; pyrimidine 5'-nucleotidase: E5F05_13885; 5'-nucleotidase / UDP-sugar diphosphatase: E5F05_03390.
  Cytidine => CMP. ATP + Cytidine <=> ADP + CMP (R00513, EC 2.7.1.48). Catalysed by uridine kinase: E5F05_14760, E5F05_19705.
  CMP <=> CDP. ATP + CMP <=> ADP + CDP (R00512, EC 2.7.4.25). Catalysed by CMP/dCMP kinase: cmk (E5F05_06975).
  Cytidine => CMP. GTP + Cytidine <=> GDP + CMP (R00517, EC 2.7.1.48). Catalysed by uridine kinase: E5F05_14760, E5F05_19705.
  Cytidine => Uridine. Cytidine + H2O <=> Uridine + Ammonia (R01878, EC 3.5.4.5). Catalysed by cytidine deaminase: cdd (E5F05_12395).
  Cytidine <=> Cytosine. Cytidine + Orthophosphate <=> Cytosine + alpha-D-Ribose 1-phosphate (R02296, EC 2.4.2.2). Catalysed by pyrimidine-nucleoside phosphorylase: E5F05_19360.
  dCTP => dCMP. dCTP + H2O <=> dCMP + Diphosphate (R01668, EC 3.6.1.65). Catalysed by (d)CTP diphosphatase: E5F05_20255.
  dUMP => dUDP. ATP + dUMP <=> ADP + dUDP (R02098, EC 2.7.4.9). Catalysed by dTMP kinase: tmk.
  dUMP => Deoxyuridine. dUMP + H2O <=> Deoxyuridine + Orthophosphate (R02102, EC 3.1.3.5, 3.1.3.-). Catalysed by 5'-nucleotidase: E5F05_00210, E5F05_05180; 5'/3'-nucleotidase: surE; pyrimidine 5'-nucleotidase: E5F05_13885; 5'-nucleotidase / UDP-sugar diphosphatase: E5F05_03390.
  Deoxyuridine => dUMP. ATP + Deoxyuridine <=> ADP + dUMP (R02099, EC 2.7.1.21). Catalysed by thymidine kinase: E5F05_10450.
  dCMP => Deoxycytidine. dCMP + H2O <=> Deoxycytidine + Orthophosphate (R01664, EC 3.1.3.5, 3.1.3.-). Catalysed by 5'-nucleotidase: E5F05_00210, E5F05_05180; 5'/3'-nucleotidase: surE; pyrimidine 5'-nucleotidase: E5F05_13885; 5'-nucleotidase / UDP-sugar diphosphatase: E5F05_03390.
  dCMP <=> dCDP. ATP + dCMP <=> ADP + dCDP (R01665, EC 2.7.4.25). Catalysed by CMP/dCMP kinase: cmk.
  Deoxycytidine => Deoxyuridine. Deoxycytidine + H2O <=> Deoxyuridine + Ammonia (R02485, EC 3.5.4.5). Catalysed by cytidine deaminase: cdd.
  dCTP => dUTP. dCTP + H2O <=> dUTP + Ammonia (R02325, EC 3.5.4.13). Catalysed by dCTP deaminase: E5F05_17930.
  dTMP => Thymidine. dTMP + H2O <=> Thymidine + Orthophosphate (R01569, EC 3.1.3.5, 3.1.3.-). Catalysed by 5'-nucleotidase: E5F05_00210, E5F05_05180; 5'/3'-nucleotidase: surE; pyrimidine 5'-nucleotidase: E5F05_13885; 5'-nucleotidase / UDP-sugar diphosphatase: E5F05_03390.
  Thymidine => dTMP. ATP + Thymidine <=> ADP + dTMP (R01567, EC 2.7.1.21). Catalysed by thymidine kinase: E5F05_10450.
  Thymidine <=> Thymine. Thymidine + Orthophosphate <=> Thymine + 2-Deoxy-D-ribose 1-phosphate (R01570, EC 2.4.2.2). Catalysed by pyrimidine-nucleoside phosphorylase: E5F05_19360.
  dTTP => dTMP. dTTP + H2O <=> dTMP + Diphosphate (R11323, EC 3.6.1.-). Catalysed by nucleoside triphosphate pyrophosphatase: maf (E5F05_12440).
  Adenosine <=> Adenine. Adenosine + Orthophosphate <=> Adenine + alpha-D-Ribose 1-phosphate (R01561, EC 2.4.2.1). Catalysed by purine-nucleoside phosphorylase: E5F05_09495, deoD; purine-nucleoside/S-methyl-5'-thioadenosine phosphorylase / adenosine deaminase: pgeF.
  Xanthine => Xanthosine 5'-phosphate. Xanthosine 5'-phosphate + Diphosphate <=> Xanthine + 5-Phospho-alpha-D-ribose 1-diphosphate (R02142, EC 2.4.2.22, 2.4.2.8). Catalysed by hypoxanthine phosphoribosyltransferase: hpt; xanthine phosphoribosyltransferase: xpt.
  Xanthosine 5'-phosphate => Xanthosine. Xanthosine 5'-phosphate + H2O <=> Xanthosine + Orthophosphate (R02719, EC 3.1.3.5). Catalysed by 5'-nucleotidase: E5F05_00210, E5F05_05180; 5'/3'-nucleotidase: surE; 5'-nucleotidase / UDP-sugar diphosphatase: E5F05_03390.
  Xanthosine <=> Xanthine. Xanthosine + Orthophosphate <=> Xanthine + alpha-D-Ribose 1-phosphate (R02297, EC 2.4.2.1). Catalysed by purine-nucleoside phosphorylase: E5F05_09495, deoD.
  UTP => UMP. UTP + H2O <=> UMP + Diphosphate (R00662, EC 3.6.1.-). Catalysed by nucleoside triphosphate pyrophosphatase: maf.
  CTP => CMP. CTP + H2O <=> CMP + Diphosphate (R00515, EC 3.6.1.65, 3.6.1.-). Catalysed by nucleoside triphosphate pyrophosphatase: maf; (d)CTP diphosphatase: E5F05_20255.
  XTP => Xanthosine 5'-phosphate. XTP + H2O <=> Xanthosine 5'-phosphate + Diphosphate (R02720, EC 3.6.1.66). Catalysed by XTP/dITP diphosphohydrolase: rdgB (E5F05_07040).
  dIDP <=> dITP. ATP + dIDP <=> ADP + dITP (R03530, EC 2.7.4.6). Catalysed by nucleoside-diphosphate kinase: E5F05_09635.
  dITP => 2'-Deoxyinosine 5'-phosphate. dITP + H2O <=> 2'-Deoxyinosine 5'-phosphate + Diphosphate (R03531, EC 3.6.1.66). Catalysed by XTP/dITP diphosphohydrolase: rdgB.
  2'-Deoxyinosine 5'-phosphate => Deoxyinosine. 2'-Deoxyinosine 5'-phosphate + H2O <=> Deoxyinosine + Orthophosphate (R12958, EC 3.1.3.5). Catalysed by 5'-nucleotidase: E5F05_00210, E5F05_05180; 5'/3'-nucleotidase: surE; 5'-nucleotidase / UDP-sugar diphosphatase: E5F05_03390.
  Deoxyinosine <=> Hypoxanthine. Deoxyinosine + Orthophosphate <=> Hypoxanthine + 2-Deoxy-D-ribose 1-phosphate (R02748, EC 2.4.2.1). Catalysed by purine-nucleoside phosphorylase: E5F05_09495, deoD.
  XTP => XDP. XTP + H2O <=> XDP + Orthophosphate (R12589, EC 3.6.1.73). Catalysed by inosine/xanthosine triphosphatase: yjjX (E5F05_13150).
  ITP => IDP. ITP + H2O <=> IDP + Orthophosphate (R00719, EC 3.6.1.73). Catalysed by inosine/xanthosine triphosphatase: yjjX.
  IDP <=> ITP. ATP + IDP <=> ADP + ITP (R00722, EC 2.7.4.6). Catalysed by nucleoside-diphosphate kinase: E5F05_09635.
  dAMP <=> dADP. ATP + dAMP <=> ADP + dADP (R01547, EC 2.7.4.3). Catalysed by adenylate kinase: E5F05_17740.
  dAMP => Deoxyadenosine. dAMP + H2O <=> Deoxyadenosine + Orthophosphate (R02088, EC 3.1.3.5). Catalysed by 5'-nucleotidase: E5F05_00210, E5F05_05180; 5'/3'-nucleotidase: surE; 5'-nucleotidase / UDP-sugar diphosphatase: E5F05_03390.
  Deoxyadenosine <=> Adenine. Deoxyadenosine + Orthophosphate <=> Adenine + 2-Deoxy-D-ribose 1-phosphate (R02557, EC 2.4.2.1). Catalysed by purine-nucleoside phosphorylase: E5F05_09495, deoD.

This pathway is Nucleotide metabolism - Deinococcus metallilatus.
KEGG pathway dmb01232
Class: Pathway map

## Modules complete in this genome
  Adenine ribonucleotide biosynthesis, IMP => ADP,ATP (M00049)
  Pyrimidine ribonucleotide biosynthesis, UMP => UDP/UTP,CDP/CTP (M00052)
  Deoxyribonucleotide biosynthesis, ADP/GDP/CDP/UDP => dATP/dGTP/dCTP/dUTP (M00053)
  Pyrimidine deoxyribonucleotide biosynthesis, UDP => dTTP (M00938)
  Guanine ribonucleotide degradation, GMP => Urate (M00959)
  Adenine ribonucleotide degradation, AMP => Urate (M00958)
